Primary bile acid biosynthesis in Eggerthella lenta DSM 2243
Subsystem of 479437.5 (emmamglass/Bacterial_Pathogens_GENRE_Database), a genome-scale metabolic model of Eggerthella lenta DSM 2243. It holds 3 reactions and 1 gene.
The model file names no subsystems; reactions are grouped by the subsystem or pathway that their identifiers have in BiGG, VMH, KEGG or MetaCyc, so a group may be only a fragment of its pathway.
Gene identifiers with a prefix, such as pcay:FRD00_09620, appear to be sequence matches in KEGG and can belong to other species.

1. 3Alpha,7Alpha,24-Trihydroxy-5Beta-Cholestanoyl-Coa Hydro-Lyase [3Alpha,7Alpha-Dihydroxy-5Beta-Cholest-24-Enoyl-Coa-Forming], EC 4.2.1.107
   3alpha,7alpha-Dihydroxy-5beta-cholest-24-enoyl-CoA + H2O <=> 3alpha,7alpha,24-Trihydroxy-5beta-cholestanoyl-CoA  (cytosol)
   Genes: pcay:FRD00_09620

2. (24R,25R)-3alpha,7alpha,12alpha,24-tetrahydroxy-5beta-cholestanoyl-CoA hydro-lyase, EC 4.2.1.107
   (24R,25R)-3alpha,7alpha,12alpha,24-Tetrahydroxy-5beta-cholestan-26- oyl-CoA <=> 3alpha,7alpha,12alpha-Trihydroxy-5beta-cholest-24-enoyl-CoA + H2O  (cytosol)
   Genes: pcay:FRD00_09620

3. 3alpha,7alpha,12alpha,24-tetrahydroxy-5beta-cholestanoyl-CoA:NAD+ oxidoreductase, EC 1.1.1.35
   NAD + (24R,25R)-3alpha,7alpha,12alpha,24-Tetrahydroxy-5beta-cholestan-26- oyl-CoA <=> 3alpha,7alpha,12alpha-Trihydroxy-5beta-24-oxocholestanoyl-CoA + NADH + H+  (cytosol)
   Genes: pcay:FRD00_09620